Riboflavin metabolism in Helicobacter pylori oki422
Subsystem of 1382924.3 (emmamglass/PATHGENN), a genome-scale metabolic model of Helicobacter pylori oki422. It holds 8 reactions and 6 genes.
The model file names no subsystems; reactions are grouped by the subsystem or pathway that their identifiers have in BiGG, VMH, KEGG or MetaCyc, so a group may be only a fragment of its pathway.
Identifiers like hpyb:HPOKI102_07605 are KEGG genes, often of other species, which seem to stand in for this genome's matching genes.

1. 5-Amino-6-(5-Phosphoribitylamino)Uracil:Nadp+ 1'-Oxidoreductase, EC 1.1.1.193
   5-Amino-6--5-phosphoribitylaminouracil + NADP <=> NADPH + H+ + 5-Amino-6--5-phosphoribosylaminouracil  (cytosol)
   Genes: hpyb:HPOKI102_07605

2. 3,4-Dihydroxy-2-butanone 4-phosphate synthase, EC 4.1.99.12
   D-Ribulose5-phosphate => Formate + H+ + 3-4-dihydroxy-2-butanone4-phosphate  (cytosol)
   Genes: hpyf:HPOKI422_03000

3. 5-amino-6-(D-ribitylamino)uracil butanedionetransferase, EC 2.5.1.78
   4--1-D-Ribitylamino-5-aminouracil + 3-4-dihydroxy-2-butanone4-phosphate => 6-7-Dimethyl-8--1-D-ribityllumazine + 2 H2O + Phosphate + H+  (cytosol)
   Genes: hpyb:HPOKI102_00010

4. 6,7-Dimethyl-8-(1-D-ribityl)lumazine:6,7-dimethyl-8-(1-D-ribityl), EC 2.5.1.9
   H+ + 2 6-7-Dimethyl-8--1-D-ribityllumazine => Riboflavin + 4--1-D-Ribitylamino-5-aminouracil  (cytosol)
   Genes: hpyb:HPOKI102_08080

5. ATP:riboflavin 5'-phosphotransferase, EC 2.7.1.26
   Riboflavin + ATP <=> ADP + FMN  (cytosol)
   Genes: hpyb:HPOKI102_02100

6. ATP:FMN adenylyltransferase, EC 2.7.7.2
   ATP + FMN => FAD + PPi  (cytosol)
   Genes: hpyb:HPOKI102_02100

7. GTP 7,8-8,9-dihydrolase (diphosphate-forming), EC 3.5.4.25
   3 H2O + GTP => PPi + Formate + 3 H+ + 2,5-Diamino-6-(5'-phosphoribosylamino)-4-pyrimidineone  (cytosol)
   Genes: hpyf:HPOKI422_03000 or hhp:HPSH112_02995

8. 2,5-Diamino-6-hydroxy-4-(5-phosphoribosylamino)-pyrimidine 2-aminohydrolase, EC 3.5.4.26
   2,5-Diamino-6-(5'-phosphoribosylamino)-4-pyrimidineone + H2O + H+ => 5-Amino-6--5-phosphoribosylaminouracil + NH3  (cytosol)
   Genes: hpyb:HPOKI102_07605

Genes: hpyb:HPOKI102_02100, hpyb:HPOKI102_00010, hpyb:HPOKI102_07605, hpyf:HPOKI422_03000, hhp:HPSH112_02995, hpyb:HPOKI102_08080